AGORA2 Staphylococcus saprophyticus subsp saprophyticus ATCC 15305, a genome-scale metabolic model of Staphylococcus saprophyticus subsp saprophyticus ATCC 15305: subsystems with one or two reactions

Polycyclic aromatic hydrocarbon degradation
1. Salicylate hydroxylase (EC 1.14.13.1)
   1-Hydroxy-2-naphthoate + 2 H+ + NADH + O2 -> 1,2-Naphthalenediol + CO2 + H2O + NAD+  (cytosol)
   Genes: g.966.peg.2325
2. salicylate,NADH:oxygen oxidoreductase (1-hydroxylating, decarboxylating), EC 1.14.13.1
   H+ + NADH + O2 + Salicylic acid, o-Hydroxybenzoic acid -> Catechol + CO2 + H2O + NAD+  (cytosol)
   Genes: g.966.peg.2325

Benzoate degradation
1. 4-oxalocrotonate tautomerase, EC 5.3.2.6
   2-Hydroxymuconate <-> 4-Oxalocrotonate  (cytosol)
   Genes: g.966.peg.921
2. 4-carboxymuconolactone decarboxylase, EC 4.1.1.44
   2-Carboxy-2,5-dihydro-5-oxofuran-2-acetate + H+ -> 5-Oxo-4,5-dihydrofuran-2-acetate + CO2  (cytosol)
   Genes: g.966.peg.1281

Aminobenzoate degradation
1. 4-Nitrophenyl phosphate phosphohydrolase, EC 3.1.3.1, 3.1.3.2, 3.1.3.41
   4-nitrophenyl phosphate(2-) + H2O -> H+ + phosphate + 4-Hydroxynitrobenzene, p-Nitrophenol  (cytosol)
   Genes: g.966.peg.2115 or g.966.peg.1356 or g.966.peg.629 or g.966.peg.1383
2. Acylamide aminohydrolase, EC 3.5.1.4
   Benzamide + H2O -> benzoate + Ammonium  (cytosol)
   Genes: g.966.peg.642

Methane metabolism
1. 6-phospho-3-hexuloisomerase, EC 5.3.1.27
   D-arabino-6-Phospho-hex-3-ulose <-> D-Fructose 6-phosphate  (cytosol)
   Genes: g.966.peg.1983 or g.966.peg.711

Glutathione metabolism
1. Alanyl Aminopeptidase (Cys-Gly), EC 3.4.11.1, 3.4.11.2, 3.4.11.23, 3.4.13.-, 3.4.13.18
   L-cysteinylglycine + H2O -> L-cysteine + Glycine  (cytosol)
   Genes: g.966.peg.2135 or g.966.peg.361 or g.966.peg.726
2. Gamma-glutamyltransferase, EC 2.3.2.2
   L-cysteinylglycine + L-glutamate -> Reduced glutathione + H2O  (cytosol)

Oxidative phosphorylation
1. Cytochrome Cbb3 oxidase (Ubiquinol), EC 1.10.3.10
   4 H+ [cytosol] + 0.5 O2 [cytosol] + Ubiquinol-8 [cytosol] -> H2O [cytosol] + 4 H+ [extracellular space] + Ubiquinone-8 [cytosol]
   Genes: 342451.11.1729_12.peg or 342451.11.1730_11.peg or 342451.11.1731_9.peg or 342451.11.1732_10.peg
2. Inorganic Diphosphatase, EC 3.6.1.1
   H2O + Diphosphate -> H+ + 2 phosphate  (cytosol)
   Genes: g.966.peg.2183

Heparan sulfate degradation
1. B-galactosidase (Lactulose)
   H2O + Lactulose -> D-Fructose + D-Galactose  (cytosol)
   Genes: 342451.11.109_12.peg

tRNA Charging
1. glutamyl-tRNA reductase, EC 1.2.1.70
   L-Glutamyl-tRNA(Glu) + H+ + NADPH -> L-Glutamate 1-semialdehyde + NADP+ + tRNA (Glu)  (cytosol)
   Genes: g.966.peg.804
2. Glutamyl-tRNA synthetase, EC 6.1.1.17
   ATP + L-glutamate + tRNA (Glu) -> AMP + L-Glutamyl-tRNA(Glu) + Diphosphate  (cytosol)
   Genes: g.966.peg.1607

Biosynthesis of siderophore group nonribosomal peptides
1. isochorismatase, EC 3.3.2.1
   H2O + Isochorismate -> 2,3-Dihydro-2,3-dihydroxybenzoate + Pyruvate  (cytosol)
   Genes: g.966.peg.1549

Lipopolysaccharide biosynthesis
1. 3-deoxy-manno-octulosonate cytidylyltransferase, EC 2.7.7.38
   CTP + 3-Deoxy-D-manno-2-octulosonate -> CMP-3-deoxy-D-manno-octulosonate + Diphosphate  (cytosol)
   Genes: g.966.peg.204

Taurine and hypotaurine metabolism
1. 3-Sulfoalanine Carboxy-Lyase, EC 4.1.1.15, 4.1.1.29
   L-cysteate(1-) + H+ -> CO2 + Taurine  (cytosol)
   Genes: g.966.peg.1084

O-glycan degradation
1. Sialidase, Cytosol (Neu2)
   GT1b + H2O -> N-acetylneuraminate + GD1b  (cytosol)
   Genes: g.966.peg.272

Nitrogen metabolism
1. nitric oxide dioxygenase, EC 1.14.12.17
   NADH + 2 Nitric oxide + 2 O2 -> H+ + NAD+ + 2 Nitrate  (cytosol)
   Genes: 342451.11.1727_87.peg or 342451.11.2395_87.peg
2. nitric oxide dioxygenase, EC 1.14.12.17
   NADPH + 2 Nitric oxide + 2 O2 -> H+ + NADP+ + 2 Nitrate  (cytosol)
   Genes: 342451.11.1727_87.peg or 342451.11.2395_87.peg

Miscellaneous
1. Peroxidase (Multiple Substrates), EC 1.11.1.21, 1.11.1.6, 1.11.1.7
   Hydrogen peroxide + methanol -> formaldehyde + 2 H2O  (cytosol)
   Genes: g.966.peg.698

Plant polysaccharide degradation
1. raffinose hydrolyzing enzyme, EC 3.2.1.26
   H2O + Raffinose -> D-Fructose + Melibiose  (cytosol)
   Genes: g.966.peg.2078

Vitamin A metabolism
1. Retinol Dehydrogenase (All-Trans), EC 1.1.1.1, 1.1.1.105
   NAD+ + All-trans-Retinol <-> H+ + NADH + All-trans-Retinal  (cytosol)
   Genes: g.966.peg.1188 or g.966.peg.240

Lipoate metabolism
1. RE1944, EC 2.3.1.65
   ATP + Lipoate <-> lipoyl-AMP(1-) + Diphosphate  (cytosol)
   Genes: g.966.peg.897

Zeatin biosynthesis
1. Thiazole tautomerase (TenI)
   2-[(2R,5Z)-2-Carboxy-4-methylthiazol-5(2H)-ylidene]ethyl phosphate <-> 4-Methyl-5-[2-(phosphonooxy)ethyl]-1,3-thiazole-2-carboxylate  (cytosol)
   Genes: 342451.11.2466_3.peg

Others
1. Peptide-methionine thioredoxin-disulfide S-oxidoreductase
   H2O + Peptide-L-methionine + Oxidized thioredoxin <-> Peptide-L-methionine (R)-S-oxide + Reduced thioredoxin  (cytosol)
   Genes: g.966.peg.603

Bile acid synthesis
1. Alcohol Dehydrogenase Bile Acid Biosynthesis
   NAD+ + 5beta-cholestane-3alpha,7alpha,26-triol <-> H+ + NADH + 3alpha,7alpha-dihydroxy-5beta-cholestan-26-al  (cytosol)
   Genes: g.966.peg.240 or g.966.peg.1188